One subsystem of AGORA2 Sarcina nov ERR2221248, a genome-scale metabolic model of Sarcina nov ERR2221248, version 2.01: 54 reactions and 26 genes.

1. 2,3-Cyclic UMP 3-nucleotidohydrolase, EC 3.1.4.16
   2,3-cyclic UMP(1-) + H2O => 3-UMP(2-) + H+  (cytosol)
   Genes: ERR2221248.contigs.RAST.CDS.2074 or ERR2221248.contigs.RAST.CDS.2278 or ERR2221248.contigs.RAST.CDS.2073 or ERR2221248.contigs.RAST.CDS.2279

2. 2,3-Cyclic CMP 3-nucleotidohydrolase, EC 3.1.4.16
   2,3-Cyclic CMP + H2O => 3-cmp + H+  (cytosol)
   Genes: ERR2221248.contigs.RAST.CDS.2074 or ERR2221248.contigs.RAST.CDS.2073 or ERR2221248.contigs.RAST.CDS.2279 or ERR2221248.contigs.RAST.CDS.2278

3. 2,3-Cyclic AMP 3-nucleotidohydrolase, EC 3.1.4.16
   2,3-Cyclic AMP + H2O => 3-AMP(2-) + H+  (cytosol)
   Genes: ERR2221248.contigs.RAST.CDS.2278 or ERR2221248.contigs.RAST.CDS.2279 or ERR2221248.contigs.RAST.CDS.2073 or ERR2221248.contigs.RAST.CDS.2074

4. 2,3-Cyclic GMP 3-nucleotidohydrolase, EC 3.1.4.16
   2,3-Cyclic GMP + H2O => 3-GMP + H+  (cytosol)
   Genes: ERR2221248.contigs.RAST.CDS.2278 or ERR2221248.contigs.RAST.CDS.2073 or ERR2221248.contigs.RAST.CDS.2279 or ERR2221248.contigs.RAST.CDS.2074

5. Adenylate Kinase, EC 2.7.4.3
   AMP + ATP <=> 2 ADP  (cytosol)
   Genes: ERR2221248.contigs.RAST.CDS.957

6. adenylate kinase (Inorganic triphosphate), EC 2.7.4.3
   AMP + triphosphate(5-) <=> ADP + Diphosphate  (cytosol)
   Genes: ERR2221248.contigs.RAST.CDS.957

7. Adenylate Cyclase, EC 4.6.1.1
   ATP => 3,5-cyclic AMP(1-) + Diphosphate  (cytosol)
   Genes: ERR2221248.contigs.RAST.CDS.1397 or ERR2221248.contigs.RAST.CDS.1397

8. ADPribose Diphosphatase, EC 3.6.1.13
   ADPribose + H2O => AMP + 2 H+ + alpha-D-Ribose 5-phosphate  (cytosol)
   Genes: ERR2221248.contigs.RAST.CDS.500

9. Adenylosuccinate Synthase, EC 6.3.4.4
   L-aspartate + GTP + IMP => N6-(1,2-Dicarboxyethyl)-AMP + GDP + 2 H+ + phosphate  (cytosol)
   Genes: ERR2221248.contigs.RAST.CDS.318

10. 3, 5-Bisphosphate Nucleotidase, EC 3.1.3.7, 3.1.3.97
   H2O + adenosine 3,5-bismonophosphate(4-) => AMP + phosphate  (cytosol)

11. ATPcytidine 5-Phosphotransferase, EC 2.7.1.213, 2.7.1.48
   ATP + Cytidine => ADP + CMP + H+  (cytosol)
   Genes: ERR2221248.contigs.RAST.CDS.1862 or ERR2221248.contigs.RAST.CDS.730

12. cytidine kinase (GTP), EC 2.7.1.213, 2.7.1.48
   Cytidine + GTP => CMP + GDP + H+  (cytosol)
   Genes: ERR2221248.contigs.RAST.CDS.1862 or ERR2221248.contigs.RAST.CDS.730

13. Cytidylate Kinase (CMP), EC 2.7.4.14, 2.7.4.25
   ATP + CMP <=> ADP + CDP  (cytosol)
   Genes: ERR2221248.contigs.RAST.CDS.1847

14. Nucleoside-Diphosphate Kinase (ATP:CDP), EC 2.7.4.6
   ATP + CDP <=> ADP + CTP  (cytosol)
   Genes: ERR2221248.contigs.RAST.CDS.2258

15. ribonucleoside-triphosphate reductase (CTP), EC 1.17.4.2
   CTP + Reduced thioredoxin => dCTP + H2O + Oxidized thioredoxin  (cytosol)
   Genes: ERR2221248.contigs.RAST.CDS.2358 or ERR2221248.contigs.RAST.CDS.802

16. Nucleoside-Diphosphate Kinase (ATP:dCDP), EC 2.7.4.6
   ATP + dCDP <=> ADP + dCTP  (cytosol)
   Genes: ERR2221248.contigs.RAST.CDS.2258

17. Ribonucleoside-Diphosphate Reductase (CDP), EC 1.17.4.1
   CDP + Reduced thioredoxin => dCDP + H2O + Oxidized thioredoxin  (cytosol)
   Genes: ERR2221248.contigs.RAST.CDS.933 or ERR2221248.contigs.RAST.CDS.934

18. Cytidylate Kinase (dCMP), EC 2.7.4.13, 2.7.4.14, 2.7.4.25
   ATP + dCMP <=> ADP + dCDP  (cytosol)
   Genes: ERR2221248.contigs.RAST.CDS.1847

19. Deoxyuridine Kinase (ATP:Deoxyuridine), EC 2.7.1.145, 2.7.1.21
   ATP + Deoxyuridine => ADP + dUMP + H+  (cytosol)
   Genes: ERR2221248.contigs.RAST.CDS.564

20. Deoxyuridine Phosphorylase, EC 2.4.2.1, 2.4.2.2, 2.4.2.3, 2.4.2.4
   Deoxyuridine + phosphate <=> 2-Deoxy-D-ribose 1-phosphate + uracil  (cytosol)
   Genes: (ERR2221248.contigs.RAST.CDS.1229 or ERR2221248.contigs.RAST.CDS.2347) or ERR2221248.contigs.RAST.CDS.503

21. Guanylate Kinase (GMP:ATP), EC 2.7.4.8
   ATP + GMP <=> ADP + GDP  (cytosol)
   Genes: ERR2221248.contigs.RAST.CDS.1884 or ERR2221248.contigs.RAST.CDS.2486

22. IMP Dehydrogenase, EC 1.1.1.205
   H2O + IMP + NAD+ => H+ + NADH + Xanthosine 5-phosphate  (cytosol)
   Genes: ERR2221248.contigs.RAST.CDS.633

23. 5-Nucleotidase (XMP), EC 3.1.3.5
   H2O + Xanthosine 5-phosphate => phosphate + xanthosine  (cytosol)
   Genes: ERR2221248.contigs.RAST.CDS.2278 or ERR2221248.contigs.RAST.CDS.2279

24. Purine-Nucleoside Phosphorylase (Xanthosine), EC 2.4.2.-, 2.4.2.1
   phosphate + xanthosine <=> alpha-D-Ribose 1-phosphate + Xanthine  (cytosol)
   Genes: ERR2221248.contigs.RAST.CDS.2347 or ERR2221248.contigs.RAST.CDS.1229

25. Purine-Nucleoside Phosphorylase (Adenosine), EC 2.4.2.1
   Adenosine + phosphate <=> Adenine + alpha-D-Ribose 1-phosphate  (cytosol)
   Genes: ERR2221248.contigs.RAST.CDS.1229 or ERR2221248.contigs.RAST.CDS.2347

26. Nucleoside-Diphosphate Kinase (ATP:GDP), EC 2.7.4.6
   ATP + GDP <=> ADP + GTP  (cytosol)
   Genes: ERR2221248.contigs.RAST.CDS.2258

27. Nucleoside-Diphosphate Kinase (ATP:UDP), EC 2.7.4.6
   ATP + UDP <=> ADP + UTP  (cytosol)
   Genes: ERR2221248.contigs.RAST.CDS.2258

28. CTP Synthase (NH3), EC 6.3.4.2
   ATP + Ammonium + UTP => ADP + CTP + 2 H+ + phosphate  (cytosol)
   Genes: ERR2221248.contigs.RAST.CDS.560

29. UTPcytidine 5-phosphotransferase, EC 2.7.1.48
   Cytidine + UTP => CMP + H+ + UDP  (cytosol)
   Genes: ERR2221248.contigs.RAST.CDS.1862 or ERR2221248.contigs.RAST.CDS.730

30. ribonucleoside-triphosphate reductase (UTP), EC 1.17.4.2
   Reduced thioredoxin + UTP => dUTP + H2O + Oxidized thioredoxin  (cytosol)
   Genes: ERR2221248.contigs.RAST.CDS.2358 or ERR2221248.contigs.RAST.CDS.802

31. Nucleoside-Diphosphate Kinase (ATP:dUDP), EC 2.7.4.6
   ATP + dUDP <=> ADP + dUTP  (cytosol)
   Genes: ERR2221248.contigs.RAST.CDS.2258

32. 5-Nucleotidase (AMP), EC 3.1.3.5
   AMP + H2O => Adenosine + phosphate  (cytosol)
   Genes: ERR2221248.contigs.RAST.CDS.2278 or ERR2221248.contigs.RAST.CDS.2279

33. 5-Nucleotidase (GMP), EC 3.1.3.5
   GMP + H2O => Guanosine + phosphate  (cytosol)
   Genes: ERR2221248.contigs.RAST.CDS.2279 or ERR2221248.contigs.RAST.CDS.2278

34. Ribonucleoside-Diphosphate Reductase (ADP), EC 1.17.4.1
   ADP + Reduced thioredoxin => dADP + H2O + Oxidized thioredoxin  (cytosol)
   Genes: ERR2221248.contigs.RAST.CDS.933 or ERR2221248.contigs.RAST.CDS.934

35. guanylate kinase (GMPdATP), EC 2.7.4.8
   dATP + GMP <=> dADP + GDP  (cytosol)
   Genes: ERR2221248.contigs.RAST.CDS.1884 or ERR2221248.contigs.RAST.CDS.2486

36. Nucleoside-Diphosphate Kinase (ATP:dADP), EC 2.7.4.6
   ATP + dADP <=> ADP + dATP  (cytosol)
   Genes: ERR2221248.contigs.RAST.CDS.2258

37. ATP:AMP Phosphotransferase Ec:2.7.4.11
   ATP + dAMP(2-) <=> ADP + dADP  (cytosol)
   Genes: ERR2221248.contigs.RAST.CDS.957

38. Ribonucleoside-Diphosphate Reductase (GDP), EC 1.17.4.1
   GDP + Reduced thioredoxin => dGDP + H2O + Oxidized thioredoxin  (cytosol)
   Genes: ERR2221248.contigs.RAST.CDS.933 or ERR2221248.contigs.RAST.CDS.934

39. Deoxyguanylate Kinase (dGMP:ATP), EC 2.7.4.12, 2.7.4.13, 2.7.4.8
   ATP + dGMP <=> ADP + dGDP  (cytosol)
   Genes: ERR2221248.contigs.RAST.CDS.2486 or ERR2221248.contigs.RAST.CDS.1884

40. Nucleoside-Diphosphate Kinase (ATP:dGDP), EC 2.7.4.6
   ATP + dGDP <=> ADP + dGTP  (cytosol)
   Genes: ERR2221248.contigs.RAST.CDS.2258

41. Ribonucleoside-Diphosphate Reductase (UDP), EC 1.17.4.1
   Reduced thioredoxin + UDP => dUDP + H2O + Oxidized thioredoxin  (cytosol)
   Genes: ERR2221248.contigs.RAST.CDS.933 or ERR2221248.contigs.RAST.CDS.934

42. ribonucleoside-triphosphate reductase (ATP), EC 1.17.4.2
   ATP + Reduced thioredoxin => dATP + H2O + Oxidized thioredoxin  (cytosol)
   Genes: ERR2221248.contigs.RAST.CDS.802 or ERR2221248.contigs.RAST.CDS.2358

43. ribonucleoside-triphosphate reductase (GTP), EC 1.17.4.2
   GTP + Reduced thioredoxin => dGTP + H2O + Oxidized thioredoxin  (cytosol)
   Genes: ERR2221248.contigs.RAST.CDS.802 or ERR2221248.contigs.RAST.CDS.2358

44. Thymidine Kinase (ATP:Thymidine), EC 2.7.1.145, 2.7.1.21
   ATP + Thymidine => ADP + dTMP + H+  (cytosol)
   Genes: ERR2221248.contigs.RAST.CDS.564

45. DTMP Kinase, EC 2.7.4.12, 2.7.4.13, 2.7.4.9
   ATP + dTMP => ADP + dTDP  (cytosol)

46. Nucleoside-Diphosphate Kinase (ATP:dTDP), EC 2.7.4.6
   ATP + dTDP <=> ADP + dTTP  (cytosol)
   Genes: ERR2221248.contigs.RAST.CDS.2258

47. uridylate kinase (UMP), EC 2.7.4.22
   ATP + UMP => ADP + UDP  (cytosol)

48. ITPcytidine 5-phosphotransferase, EC 2.7.4.14
   Cytidine + ITP(3-) => CMP + H+ + IDP(3-)  (cytosol)
   Genes: ERR2221248.contigs.RAST.CDS.1847

49. Nucleoside-Diphosphate Kinase (ATP:IDP), EC 2.7.4.6
   ATP + IDP(3-) <=> ADP + ITP(3-)  (cytosol)
   Genes: ERR2221248.contigs.RAST.CDS.2258

50. Deoxyadenosine Deaminase, EC 3.5.4.4
   2-deoxyadenosine + H2O + H+ => Deoxyinosine + Ammonium  (cytosol)
   Genes: ERR2221248.contigs.RAST.CDS.2357

51. Deoxyadenosine Kinase, EC 2.7.1.145, 2.7.1.74, 2.7.1.76
   ATP + 2-deoxyadenosine => ADP + dAMP(2-) + H+  (cytosol)
   Genes: ERR2221248.contigs.RAST.CDS.207 and ERR2221248.contigs.RAST.CDS.207

52. 5-Nucleotidase (dAMP), EC 3.1.3.5, 3.1.3.89
   dAMP(2-) + H2O => 2-deoxyadenosine + phosphate  (cytosol)
   Genes: ERR2221248.contigs.RAST.CDS.2278 or ERR2221248.contigs.RAST.CDS.2279

53. 5-Nucleotidase (dGMP), EC 3.1.3.5, 3.1.3.89
   dGMP + H2O => Deoxyguanosine + phosphate  (cytosol)
   Genes: ERR2221248.contigs.RAST.CDS.2278 or ERR2221248.contigs.RAST.CDS.2279

54. ATP:Deoxyguanosine 5-Phosphotransferase, EC 2.7.1.113
   ATP + Deoxyguanosine => ADP + dGMP + H+  (cytosol)
   Genes: ERR2221248.contigs.RAST.CDS.207 and ERR2221248.contigs.RAST.CDS.207

Subsystem: Nucleotide interconversion